ModelinRefCondition_indole_c (bgoli/cbmpy-dev): genome-scale metabolic model of an organism or community that the file does not name
File ModelinRefCondition_indole_c.xml in the GitHub repository bgoli/cbmpy-dev.
Model "FAMESynFBAModel_5a03c09ddb57799ed03435916b9114e0" (cbmpy_fbc_model) generated with CBMPy (0.7.3.346) on Sun, 09 Oct 2016 21:56:53.

The model has 905 reactions, 817 metabolites and 0 genes. Metabolites by compartment: cytosol 696, periplasm 59, extracellular space 52, thylakoid lumen 10.
The model file names no subsystems; reactions are grouped by the subsystem or pathway that their identifiers have in BiGG, VMH, KEGG or MetaCyc, so a group may be only a fragment of its pathway.

Subsystems (reactions, genes):
- Cell Envelope Biosynthesis: 70, 0
- Cofactor and Prosthetic Group Biosynthesis: 67, 0
- Exchange and demand reactions: 61, 0
- Reactions with no subsystem: 47, 0
- Transport, Outer Membrane Porin: 44, 0
- Nucleotide Salvage Pathway: 40, 0
- Transport: 35, 0
- Arginine and proline metabolism: 34, 0
- Fatty acid biosynthesis: 30, 0
- Glycerophospholipid metabolism: 24, 0
- Transport, Inner Membrane: 23, 0
- Galactolipids metabolism: 23, 0
- Glycolysis / Gluconeogenesis: 22, 0
- Alternate Carbon Metabolism: 19, 0
- Tyrosine, Tryptophan, and Phenylalanine Metabolism: 19, 0
- tRNA charging: 19, 0
- Porphyrin and chlorophyll metabolism: 19, 0
- Purine and Pyrimidine Biosynthesis: 17, 0
- Oxidative Phosphorylation: 16, 0
- Valine, leucine, and isoleucine metabolism: 14, 0
- Carotenoid biosynthesis: 13, 0
- Pentose phosphate pathway: 12, 0
- Folate Metabolism: 12, 0
- Photosynthesis: 11, 0
- Inorganic Ion Transport and Metabolism: 11, 0
- Sulfolipid Biosynthesis: 10, 0
- Histidine metabolism: 10, 0
- Threonine and Lysine Metabolism: 10, 0
- Citric Acid Cycle: 7, 0
- Ubiquinone and other pterpenoids biosynthesis: 7, 0
- Alanine and Aspartate Metabolism: 6, 0
- Cysteine Metabolism: 6, 0
- Glutamate metabolism: 6, 0
- Lipopolysaccharide Biosynthesis / Recycling: 5, 0
- Pyruvate metabolism: 5, 0
- Glyoxylate and dicarboxylate metabolism: 5, 0
- Nitrogen metabolism: 5, 0
- Methionine Metabolism: 5, 0
- Vitamins and Cofactor Biosynthesis: 4, 0
- Riboflavin metabolism: 3, 0
- Starch and sucrose metabolism: 3, 0
- Fructose and mannose metabolism: 3, 0
- Terpenoid backbone biosynthesis: 3, 0
- Methylglyoxal Metabolism: 3, 0
- Anaplerotic Reactions: 3, 0
- Membrane Lipid Metabolism: 3, 0
- Peptidoglycan biosynthesis: 2, 0
- Vitamin B6 metabolism: 2, 0
- Butanoate metabolism: 2, 0
- Glyoxylate Metabolism: 2, 0
- Cofactor biosynthesis: Vitamin B12: 2, 0
- Heme Degradation: 2, 0
- PHB byosynthesis: 2, 0
- Nucleotides: 2, 0
- cyanophycin metabolism: 2, 0
- Central Metabolism: 2, 0
- Steroid biosynthesis: 2, 0
- Purine metabolism: 2, 0
- NAD Metabolism: 2, 0
- Pyrimidine metabolism: 2, 0
- Gluconeogenesis: 2, 0
- Glycine, serine, alanine, and threonine metabolism: 2, 0
- Polyprenyl Metabolism: 2, 0
- Glycogen and sucrose metabolism: 2, 0
- Tyrosine metabolism: 2, 0
- Folate biosynthesis: 2, 0
- Galactose metabolism: 2, 0
- Glutathione metabolism: 2, 0
- Glycine and Serine Metabolism: 2, 0
- Purine synthesis: 2, 0
- Transport: Thylakoid Membrane: 2, 0
- Nucleotide Metabolism: 1, 0
- Tetrahydrobiopterin: 1, 0
- ROS Detoxification: 1, 0
- Respiration: 1, 0
- Carbon fixation: 1, 0
- TCA cycle: 1, 0
- Amino Acid Metabolism: 1, 0
- Sulfur Cysteine and methionine metabolism: 1, 0
- Sterol Metabolism: 1, 0
- beta-Alanine metabolism: 1, 0
- Pyridoxine Metabolism: 1, 0
- Hydrogen production: 1, 0
- Phenylalanine metabolism: 1, 0
- Transport, Outer Membrane: 1, 0
- Cholesterol metabolism: 1, 0
- Thiamin Biosynthesis: 1, 0
- Thiamine metabolism: 1, 0
- CoA Biosynthesis: 1, 0
- Transport, extracellular: 1, 0
- Urea cycle/amino group metabolism: 1, 0
- Calvin cycle/Pentose phosphate pathway: 1, 0
- Biomass and maintenance functions: 1, 0
- IMP Biosynthesis: 1, 0
- Transport, ABC system: 1, 0
- Vitamin B12 metabolism: 1, 0
- COA SYNTHESIS: 1, 0
- Tryptophan metabolism: 1, 0
- Peptidoglycan Metabolism: 1, 0
- Cofactor and Prosthetic Group Biosynthesis, Porphyrin and Chlorophyll Metabolism: 1, 0
- Heme synthesis: 1, 0
- Inositol phosphate metabolism: 1, 0
- Terpenoid Biosynthesis: 1, 0
- Phenylalanine, tyrosine and tryptophan biosynthesis: 1, 0
- Glycerolipid metabolism: 1, 0
- Phylloquinone biosynthesis: 1, 0
- Glycine, serine and threonine metabolism: 1, 0
- Methionine and cysteine metabolism: 1, 0
- UREA CYCLE: 1, 0
- Photorespiration/Glyoxylate Degredation: 1, 0
- Aminosugar metabolism: 1, 0
- Carbohydrate Metabolism: 1, 0

Biomass reaction BiomassLipid: 0.13211 Digalactosyl-diacylglycerol(n-C16) + 0.009757 Digalactosyl-diacylglycerol(n-C16_1) + 0.00226 Digalactosyl-diacylglycerol(n-C18_0) + 0.002953 Digalactosyl-diacylglycerol(n-C18_1) + 0.002953 Digalactosyl-diacylglycerol(n-C18_1) + 0.033727 Digalactosyl-diacylglycerol(n-C18_2) + 0.073361 Digalactosyl-diacylglycerol(n-C18_3) + 0.000963 Digalactosyl-diacylglycerol(n-C18_3) + 0.00398 Digalactosyl-diacylglycerol(n-C18_4) + 0.192938 1,2-Diacyl-3-beta-D-galactosyl-sn-glycerol (n-C16) + 0.01123 1,2-Diacyl-3-beta-D-galactosyl-sn-glycerol (n-C16_1) + 0.000497 1,2-Diacyl-3-beta-D-galactosyl-sn-glycerol (n-C18_0) + 0.004602 1,2-Diacyl-3-beta-D-galactosyl-sn-glycerol (n-C18_1) + 0.004602 1,2-Diacyl-3-beta-D-galactosyl-sn-glycerol (n-C18_1) + 0.061434 1,2-Diacyl-3-beta-D-galactosyl-sn-glycerol (n-C18_2) + 0.091587 1,2-Diacyl-3-beta-D-galactosyl-sn-glycerol (n-C18_3) + 0.00046 1,2-Diacyl-3-beta-D-galactosyl-sn-glycerol (n-C18_3) + 0.002761 1,2-Diacyl-3-beta-D-galactosyl-sn-glycerol (n-C18_4) + 0.05087 Phosphatidylglycerol (dihexadecanoyl, n-C16_0) + 0.000867 Phosphatidylglycerol (dihexadec-9-enoyl, n-C16_1) + 0.001744 Phosphatidylglycerol (dioctadecanoyl, n-C18_0) + 0.003246 Phosphatidylglycerol (dioctadec-9-enoyl, n-C18_1) + 0.003246 Phosphatidylglycerol (dioctadec-enoyl, n-C18_1) + 0.032967 Phosphatidylglycerol (dioctadec-9-12-dienoyl, n-C18_2) + 6e-06 Phosphatidylglycerol (dioctadec-6-9-12-trienoyl, n-C18_3) + 0.008236 Phosphatidylglycerol (dioctadec-9-12-15-trienoyl, n-C18_3) + 6e-06 Phosphatidylglycerol (dioctadec-6-9-12-15-tetraenoyl, n-C18_4) + 0.151958 Sulfoquinovosyldiacylglycerol (n-C16_0) + 0.017555 Sulfoquinovosyldiacylglycerol (n-C16_1) + 0.003336 Sulfoquinovosyldiacylglycerol (n-C18_0) + 0.01952 Sulfoquinovosyldiacylglycerol (n-C18_1) + 0.01952 Sulfoquinovosyldiacylglycerol (n-C18_1) + 0.051887 Sulfoquinovosyldiacylglycerol (n-C18_2) + 0.001606 Sulfoquinovosyldiacylglycerol (n-C18_3) + 0.002224 Sulfoquinovosyldiacylglycerol (n-C18_3) + 6e-06 Sulfoquinovosyldiacylglycerol (n-C18_4) => Biomass Lipid

Biomass reaction BiomassProtein: 0.0849442 L-Alanine + 0.050423 L-Arginine + 0.0405602 L-Asparagine + 0.050323 L-Aspartate + 0.00996374 L-Cysteine + 0.0556556 L-Glutamine + 0.0605881 L-Glutamate + 0.0738726 Glycine + 0.018619 L-Histidine + 0.0628011 L-Isoleucine + 0.114131 L-Leucine + 0.0418688 L-Lysine + 0.0196255 L-Methionine + 0.040158 L-Phenylalanine + 0.0513274 L-Proline + 0.0580707 L-Serine + 0.0549512 L-Threonine + 0.0154991 L-Tryptophan + 0.0291865 L-Tyrosine + 0.0674315 L-Valine + 4.32 ATP + 4.32 H2O => 4.32 ADP + 4.32 Phosphate + 4.32 H+ + Biomass Protein